L_lactis_NZ9000 (DriesClose/Validation-PaRMMoSaHN): phenylethanol biosynthesis
Organism: an organism or community that the file does not name
35 reactions and 8 genes.

1. Ethanol:NAD+ oxidoreductase (rxn00543_c0), EC 1.1.1.1
   NAD + Ethanol <-> H+ + NADH + Acetaldehyde  (cytosol)
   Genes: KDHFCO_04990 or KDHFCO_12640

2. Glycerol:NAD+ oxidoreductase (rxn00763_c0), EC 1.1.1.1
   NAD + Glycerol <-> H+ + NADH + D-Glyceraldehyde  (cytosol)
   Genes: KDHFCO_01455 or KDHFCO_01865 or KDHFCO_04990 or KDHFCO_06540 or KDHFCO_10675 or KDHFCO_12640

3. Retinol:NAD+ oxidoreductase (rxn01530_c0), EC 1.1.1.1
   NAD + Retinol <-> H+ + NADH + Retinal  (cytosol)
   Genes: KDHFCO_00495 or KDHFCO_04990 or KDHFCO_12640

4. Tryptamine:oxygen oxidoreductase(deaminating)(flavin-containing) (rxn01564_c0), EC 1.4.3.4, 1.4.3.9
   H2O + O2 + Tryptamine -> NH3 + H2O2 + Indoleacetaldehyde  (cytosol)
   Genes: KDHFCO_01795

5. Propane-1,3-diol:NAD+ 1-oxidoreductase (rxn01710_c0), EC 1.1.1.1
   H+ + NADH + Propanal <-> NAD + Optal  (cytosol)
   Genes: KDHFCO_04990 or KDHFCO_12640

6. Tyramine:oxygen oxidoreductase(deaminating)(flavin-containing) (rxn01715_c0), EC 1.4.3.4, 1.4.3.9
   H2O + O2 + Tyramine -> NH3 + H2O2 + 4-Hydroxyphenylacetaldehyde  (cytosol)
   Genes: KDHFCO_01795

7. 4-Hydroxyphenylethanol:NAD+ oxidoreductase (rxn02996_c0), EC 1.1.1.1
   NAD + Tyrosol <-> H+ + NADH + 4-Hydroxyphenylacetaldehyde  (cytosol)
   Genes: KDHFCO_04990 or KDHFCO_12640

8. Aminoacetone:oxygen oxidoreductase(deaminating)(flavin-containing) (rxn01833_c0), EC 1.4.3.4, 1.4.3.9
   H2O + O2 + Aminoacetone -> NH3 + H2O2 + 2-Oxopropanal  (cytosol)
   Genes: KDHFCO_01795

9. 4-[(1R)-2-Amino-1-hydroxyethyl]-1,2-benzenediol:oxygen oxidoreductase(deaminating)(flavin-containing) (rxn01836_c0), EC 1.4.3.4, 1.4.3.9
   H2O + O2 + Arterenol -> NH3 + H2O2 + 3,4-Dihydroxymandelaldehyde  (cytosol)
   Genes: KDHFCO_01795

10. 3,4-Dihydroxyphenylethyleneglycol:NAD+ oxidoreductase (rxn03333_c0), EC 1.1.1.1
   NAD + 3,4-Dihydroxyphenylethyleneglycol <-> H+ + NADH + 3,4-Dihydroxymandelaldehyde  (cytosol)
   Genes: KDHFCO_04990 or KDHFCO_12640

11. Phenylethylalcohol:NAD+ oxidoreductase (rxn01902_c0), EC 1.1.1.1
   NAD + 2-phenylethanol <-> H+ + NADH + alpha-Tolualdehyde  (cytosol)
   Genes: KDHFCO_04990 or KDHFCO_12640

12. Phenethylamine:oxygen oxidoreductase (deaminating) (rxn01903_c0), EC 1.4.3.4, 1.4.3.9
   H2O + O2 + Phenethylamine -> NH3 + H2O2 + alpha-Tolualdehyde  (cytosol)
   Genes: KDHFCO_01795

13. 5-Hydroxytryptamine:oxygen oxidoreductase(deaminating)(flavin-containing) (rxn02081_c0), EC 1.4.3.4, 1.4.3.9
   H2O + O2 + Serotonin -> NH3 + H2O2 + 5-Hydroxyindoleacetaldehyde  (cytosol)
   Genes: KDHFCO_01795

14. 4-[(1R)-1-Hydroxy-2-(methylamino)ethyl]-1,2-benzenediol:oxygen oxidoreductase(deaminating)(flavin-containing) (rxn02087_c0), EC 1.4.3.4, 1.4.3.9
   H2O + O2 + L-Adrenaline -> H2O2 + Methanamine + 3,4-Dihydroxymandelaldehyde  (cytosol)
   Genes: KDHFCO_01795

15. N-Acetylputrescine:oxygen oxidoreductase(deaminating)(flavin-containing) (rxn02826_c0), EC 1.4.3.4, 1.4.3.9
   H2O + O2 + N-Acetylputrescine -> NH3 + H2O2 + N4-Acetylaminobutanal  (cytosol)
   Genes: KDHFCO_01795

16. 4-(2-Aminoethyl)-1,2-benzenediol:oxygen oxidoreductase(deaminating)(flavin-containing) (rxn02993_c0), EC 1.4.3.4, 1.4.3.9
   H2O + O2 + Dopamine -> NH3 + H2O2 + Protocatechuatealdehyde  (cytosol)
   Genes: KDHFCO_01795

17. N-Methylhistamine:oxygen oxidoreductase (deaminating) (copper-containing) (rxn03195_c0), EC 1.4.3.4, 1.4.3.9
   H2O + O2 + 3-Methylhistamine -> NH3 + H2O2 + Methylimidazoleacetaldehyde  (cytosol)
   Genes: KDHFCO_01795

18. rxn03282 (rxn03282_c0), EC 1.1.1.1
   NAD + 5beta-Cholestane-3alpha,7alpha,26-triol <-> H+ + NADH + 3alpha,7alpha-Dihydroxy-5beta-cholestan-26-al  (cytosol)
   Genes: KDHFCO_04990 or KDHFCO_12640

19. 3-Methoxytyramine:oxygen oxidoreductase (deaminating) (copper-containing) (rxn03342_c0), EC 1.4.3.4, 1.4.3.9
   H2O + O2 + 3-Methoxytyramine -> NH3 + H2O2 + 3-Methoxy-4-hydroxyphenylacetaldehyde  (cytosol)
   Genes: KDHFCO_01795

20. L-Normetanephrine:oxygen oxidoreductase (deaminating) (copper-containing) (rxn03345_c0), EC 1.4.3.4, 1.4.3.9
   H2O + O2 + L-Normetanephrine -> NH3 + H2O2 + 3-Methoxy-4-hydroxyphenylglycolaldehyde  (cytosol)
   Genes: KDHFCO_01795

21. L-Metanephrine:oxygen oxidoreductase (deaminating) (flavin-containing) (rxn03346_c0), EC 1.4.3.4, 1.4.3.9
   H2O + O2 + L-Metanephrine -> H2O2 + Methanamine + 3-Methoxy-4-hydroxyphenylglycolaldehyde  (cytosol)
   Genes: KDHFCO_01795

22. 3-Hydroxykynurenamine:oxygen oxidoreductase(deaminating)(flavin-containing) (rxn03358_c0), EC 1.4.3.4, 1.4.3.9
   O2 + 3-Hydroxykynurenamine -> NH3 + H2O2 + Quinoline-4,8-diol  (cytosol)
   Genes: KDHFCO_01795

23. 5-Hydroxykynurenamine:oxygen oxidoreductase(deaminating)(flavin-containing) (rxn03359_c0), EC 1.4.3.4, 1.4.3.9
   O2 + 5-Hydroxykynurenamine -> NH3 + H2O2 + Quinoline-4,6-diol  (cytosol)
   Genes: KDHFCO_01795

24. 3-Methylbutanol:NAD(P) oxidoreductase (rxn03955_c0), EC 1.1.1.1
   NAD + Isoamyl alcohol <-> H+ + NADH + 3-Methylbutanal  (cytosol)
   Genes: KDHFCO_04990 or KDHFCO_12640

25. 1-hydroxymethylnaphthalene:NAD+ oxidoreductase (rxn04726_c0), EC 1.1.1.1
   NAD + 1-Naphthalenemethanol <-> H+ + NADH + 1-Naphthaldehyde  (cytosol)
   Genes: KDHFCO_04990 or KDHFCO_12640

26. (2-naphthyl)methanol:NAD+ oxidoreductase (rxn04736_c0), EC 1.1.1.1
   NAD + (2-Naphthyl)methanol <-> H+ + NADH + 2-Naphthaldehyde  (cytosol)
   Genes: KDHFCO_04990 or KDHFCO_12640

27. Trichloroethanol:NAD+ oxidoreductase (rxn04908_c0), EC 1.1.1.1
   H+ + NADH + Chloral hydrate -> H2O + NAD + Trichloroethanol  (cytosol)
   Genes: KDHFCO_04990 or KDHFCO_12640

28. alcophosphamide:NAD+ oxidoreductase (rxn11809_c0), EC 1.1.1.1
   H+ + NADH + Aldophosphamide <-> NAD + Alcophosphamide  (cytosol)
   Genes: KDHFCO_04990 or KDHFCO_12640

29. 2-phenyl-1,3-propanediol monocarbamate:NAD+ oxidoreductase (rxn11834_c0), EC 1.1.1.1
   NAD + 2-Phenyl-1,3-propanediol monocarbamate <-> H+ + NADH + 3-Carbamoyl-2-phenylpropionaldehyde  (cytosol)
   Genes: KDHFCO_04990 or KDHFCO_12640

30. 4-hydroxy-5-phenyltetrahydro-1,3-oxazin-2-one:NAD+ oxidoreductase (rxn11838_c0), EC 1.1.1.1
   NAD + 4-Hydroxy-5-phenyltetrahydro-1,3-oxazin-2-one <-> H+ + NADH + 5-Phenyl-1,3-oxazinane-2,4-dione  (cytosol)
   Genes: KDHFCO_04990 or KDHFCO_12640

31. didemethylcitalopram:oxygen oxidoreductase(deaminating)(flavin-containing) (rxn11875_c0), EC 1.4.3.4, 1.4.3.9
   H2O + O2 + Didemethylcitalopram -> NH3 + H2O2 + Citalopram aldehyde  (cytosol)
   Genes: KDHFCO_01795

32. Citalopram:oxygen oxidoreductase(deaminating)(flavin-containing) (rxn12038_c0), EC 1.4.3.4, 1.4.3.9
   H2O + O2 + Citalopram -> H2O2 + Citalopram aldehyde + (CH3)2NH  (cytosol)
   Genes: KDHFCO_01795

33. Demethylcitalopram:oxygen oxidoreductase(deaminating)(flavin-containing) (rxn12039_c0), EC 1.4.3.4, 1.4.3.9
   H2O + O2 + Demethylcitalopram -> H2O2 + Methanamine + Citalopram aldehyde  (cytosol)
   Genes: KDHFCO_01795

34. trans-3-Chloro-2-propene-1-ol:NAD+ oxidoreductase (rxn14054_c0), EC 1.1.1.1
   NAD + trans-3-Chloro-2-propene-1-ol <-> H+ + NADH + 3-Chloroallyl aldehyde  (cytosol)
   Genes: KDHFCO_04990 or KDHFCO_12640

35. cis-3-Chloro-2-propene-1-ol:NAD+ oxidoreductase (rxn14089_c0), EC 1.1.1.1
   NAD + cis-3-Chloro-2-propene-1-ol <-> H+ + NADH + cis-3-Chloroallyl aldehyde  (cytosol)
   Genes: KDHFCO_04990 or KDHFCO_12640

Genes: KDHFCO_04990, KDHFCO_12640, KDHFCO_01455, KDHFCO_01865, KDHFCO_06540, KDHFCO_10675, KDHFCO_00495, KDHFCO_01795